N-acetyl-D-galactosamine degradation in an organism or community that the file does not name
Subsystem of GCA_025147325.1 (dienerlab/2026_strain_course), a genome-scale metabolic model of an organism or community that the file does not name. It holds 3 reactions and 5 genes.

reaction | equation | compartment | EC | gene rule | PMID
rxn01484_c0: N-Acetyl-D-glucosamine-6-phosphate amidohydrolase | H2O + N-Acetyl-D-glucosamine 6-phosphate -> Acetate + D-Glucosamine phosphate | cytosol | 3.5.1.25 | CP102262_1_1615 or CP102262_1_2748 | -
rxn03504_c0: N-Acetyl-D-galactosamine 6-phosphate amidohydrolase | H2O + N-Acetyl-D-galactosamine 6-phosphate <-> Acetate + D-Galactosamine 6-phosphate | cytosol | 3.5.1.25 | CP102262_1_1615 or CP102262_1_2748 | -
rxn02314_c0: ATP:D-tagatose-6-phosphate 1-phosphotransferase | ATP + D-Tagatose 6-phosphate -> H+ + ADP + D-Tagatose 1,6-biphosphate | cytosol | 2.7.1.11 | CP102262_1_3053 or CP102262_1_3333 or CP102262_1_773 | -